One subsystem of Coproplasma_avistercoris_corn_gapFilled_adapted (ParkinsonLab/Chicken_microbiome), a genome-scale metabolic model of an organism or community that the file does not name: 35 reactions and 8 genes.

1. ATP:pyruvate 2-O-phosphotransferase, EC 2.7.1.40
   H+ + ADP + Phosphoenolpyruvate => Pyruvate + ATP  (cytosol)
   Genes: k141_741_13626_15041

2. GTP:pyruvate 2-O-phosphotransferase, EC 2.7.1.40
   H+ + Phosphoenolpyruvate + GDP => Pyruvate + GTP  (cytosol)
   Genes: k141_741_13626_15041

3. UTP:pyruvate 2-O-phosphotransferase, EC 2.7.1.40
   H+ + UDP + Phosphoenolpyruvate => Pyruvate + UTP  (cytosol)
   Genes: k141_741_13626_15041

4. UTP:D-fructose-6-phosphate 1-phosphotransferase, EC 2.7.1.11
   UTP + D-fructose-6-phosphate => H+ + UDP + D-fructose-1,6-bisphosphate  (cytosol)
   Genes: k141_261_5882_6838 or k141_307_11396_10335

5. D-fructose-1,6-bisphosphate D-glyceraldehyde-3-phosphate-lyase (glycerone-phosphate-forming), EC 4.1.2.13, 4.1.2.7
   D-fructose-1,6-bisphosphate <=> Glyceraldehyde3-phosphate + Glycerone-phosphate  (cytosol)

6. D-glyceraldehyde-3-phosphate aldose-ketose-isomerase, EC 5.3.1.1
   Glyceraldehyde3-phosphate <=> Glycerone-phosphate  (cytosol)
   Genes: k141_735_14973_15704

7. Sedoheptulose 1,7-bisphosphate D-glyceraldehyde-3-phosphate-lyase, EC 4.1.2.13, 4.1.2.7
   Sedoheptulose 1,7-bisphosphate <=> Glycerone-phosphate + D-Erythrose4-phosphate  (cytosol)

8. D-Fructose 1-phosphate D-glyceraldehyde-3-phosphate-lyase, EC 4.1.2.13, 4.1.2.7
   D-fructose-1-phosphate <=> Glycerone-phosphate + D-Glyceraldehyde  (cytosol)

9. beta-D-fructose-1,6-bisphosphate D-glyceraldehyde-3-phosphate-lyase (glycerone-phosphate-forming), EC 4.1.2.13, 4.1.2.7
   1,6-di-O-phosphonato-beta-D-fructofuranose <=> Glyceraldehyde3-phosphate + Glycerone-phosphate  (cytosol)

10. UTP:Sedoheptulose 7-phosphate 1-phosphotransferase, EC 2.7.1.11
   UTP + Sedoheptulose7-phosphate => H+ + UDP + Sedoheptulose 1,7-bisphosphate  (cytosol)
   Genes: k141_261_5882_6838 or k141_307_11396_10335

11. UTP:D-Tagatose 6-phosphate 1-phosphotransferase, EC 2.7.1.11
   UTP + D-Tagatose 6-phosphate => H+ + UDP + D-Tagatose 1,6-biphosphate  (cytosol)
   Genes: k141_261_5882_6838 or k141_307_11396_10335

12. UTP:D-fructose-6-phosphate 1-phosphotransferase, EC 2.7.1.11
   UTP + 6-O-phosphonato-beta-D-fructofuranose => H+ + UDP + 1,6-di-O-phosphonato-beta-D-fructofuranose  (cytosol)
   Genes: k141_261_5882_6838 or k141_307_11396_10335

13. D-glucose-6-phosphate aldose-ketose-isomerase, EC 5.3.1.9
   D-glucose-6-phosphate <=> D-fructose-6-phosphate  (cytosol)
   Genes: k141_691_5451_4084

14. ATP:D-fructose-6-phosphate 1-phosphotransferase, EC 2.7.1.11
   ATP + D-fructose-6-phosphate => H+ + ADP + D-fructose-1,6-bisphosphate  (cytosol)
   Genes: k141_261_5882_6838 or k141_307_11396_10335

15. CTP:D-fructose-6-phosphate 1-phosphotransferase, EC 2.7.1.11
   CTP + D-fructose-6-phosphate => H+ + CDP + D-fructose-1,6-bisphosphate  (cytosol)
   Genes: k141_261_5882_6838 or k141_307_11396_10335

16. CTP:pyruvate 2-O-phosphotransferase, EC 2.7.1.40
   H+ + Phosphoenolpyruvate + CDP => Pyruvate + CTP  (cytosol)
   Genes: k141_741_13626_15041

17. CTP:Sedoheptulose 7-phosphate 1-phosphotransferase, EC 2.7.1.11
   CTP + Sedoheptulose7-phosphate => H+ + CDP + Sedoheptulose 1,7-bisphosphate  (cytosol)
   Genes: k141_261_5882_6838 or k141_307_11396_10335

18. CTP:D-Tagatose 6-phosphate 1-phosphotransferase, EC 2.7.1.11
   CTP + D-Tagatose 6-phosphate => H+ + CDP + D-Tagatose 1,6-biphosphate  (cytosol)
   Genes: k141_261_5882_6838 or k141_307_11396_10335

19. CTP:D-fructose-6-phosphate 1-phosphotransferase, EC 2.7.1.11
   CTP + 6-O-phosphonato-beta-D-fructofuranose => H+ + CDP + 1,6-di-O-phosphonato-beta-D-fructofuranose  (cytosol)
   Genes: k141_261_5882_6838 or k141_307_11396_10335

20. ITP:D-fructose-6-phosphate 1-phosphotransferase, EC 2.7.1.11
   ITP + D-fructose-6-phosphate => H+ + IDP + D-fructose-1,6-bisphosphate  (cytosol)
   Genes: k141_261_5882_6838 or k141_307_11396_10335

21. ITP:pyruvate 2-O-phosphotransferase, EC 2.7.1.40
   H+ + Phosphoenolpyruvate + IDP => Pyruvate + ITP  (cytosol)
   Genes: k141_741_13626_15041

22. ITP:Sedoheptulose 7-phosphate 1-phosphotransferase, EC 2.7.1.11
   ITP + Sedoheptulose7-phosphate => H+ + IDP + Sedoheptulose 1,7-bisphosphate  (cytosol)
   Genes: k141_261_5882_6838 or k141_307_11396_10335

23. ITP:D-Tagatose 6-phosphate 1-phosphotransferase, EC 2.7.1.11
   ITP + D-Tagatose 6-phosphate => H+ + IDP + D-Tagatose 1,6-biphosphate  (cytosol)
   Genes: k141_261_5882_6838 or k141_307_11396_10335

24. ITP:D-fructose-6-phosphate 1-phosphotransferase, EC 2.7.1.11
   ITP + 6-O-phosphonato-beta-D-fructofuranose => H+ + IDP + 1,6-di-O-phosphonato-beta-D-fructofuranose  (cytosol)
   Genes: k141_261_5882_6838 or k141_307_11396_10335

25. beta-D-Glucose 6-phosphate ketol-isomerase, EC 5.3.1.9
   beta-D-Glucose 6-phosphate <=> D-fructose-6-phosphate  (cytosol)
   Genes: k141_691_5451_4084

26. dATP:pyruvate 2-O-phosphotransferase, EC 2.7.1.40
   H+ + Phosphoenolpyruvate + dADP => Pyruvate + dATP  (cytosol)
   Genes: k141_741_13626_15041

27. 2-Phospho-D-glycerate 2,3-phosphomutase, EC 5.4.2.12
   2-Phospho-D-glycerate <=> 3-Phosphoglycerate  (cytosol)
   Genes: k141_735_15789_17336

28. ATP:3-phospho-D-glycerate 1-phosphotransferase, EC 2.7.2.3
   ATP + 3-Phosphoglycerate <=> ADP + 1,3-Bisphospho-D-glycerate  (cytosol)
   Genes: k141_735_12685_13941

29. ATP:Sedoheptulose 7-phosphate 1-phosphotransferase, EC 2.7.1.11
   ATP + Sedoheptulose7-phosphate => H+ + ADP + Sedoheptulose 1,7-bisphosphate  (cytosol)
   Genes: k141_261_5882_6838 or k141_307_11396_10335

30. dGTP:pyruvate 2-O-phosphotransferase, EC 2.7.1.40
   H+ + Phosphoenolpyruvate + dGDP => Pyruvate + dGTP  (cytosol)
   Genes: k141_741_13626_15041

31. NTP:pyruvate O2-phosphotransferase, EC 2.7.1.40
   H+ + Phosphoenolpyruvate + NDP => Pyruvate + NTP  (cytosol)
   Genes: k141_741_13626_15041

32. alpha-D-Glucose 6-phosphate ketol-isomerase, EC 5.3.1.9
   D-glucose-6-phosphate <=> beta-D-Glucose 6-phosphate  (cytosol)
   Genes: k141_691_5451_4084

33. ATP:D-tagatose-6-phosphate 1-phosphotransferase, EC 2.7.1.11
   ATP + D-Tagatose 6-phosphate => H+ + ADP + D-Tagatose 1,6-biphosphate  (cytosol)
   Genes: k141_261_5882_6838 or k141_307_11396_10335 or k141_424_553_1446

34. alpha-D-Glucose 6-phosphate ketol-isomerase, EC 5.3.1.9
   6-O-phosphonato-alpha-D-glucopyranose <=> 6-O-phosphonato-beta-D-fructofuranose  (cytosol)
   Genes: k141_691_5451_4084

35. ATP:D-fructose-6-phosphate 1-phosphotransferase, EC 2.7.1.11
   ATP + 6-O-phosphonato-beta-D-fructofuranose => H+ + ADP + 1,6-di-O-phosphonato-beta-D-fructofuranose  (cytosol)
   Genes: k141_261_5882_6838 or k141_307_11396_10335

Genes: k141_741_13626_15041, k141_261_5882_6838, k141_307_11396_10335, k141_691_5451_4084, k141_735_14973_15704, k141_735_12685_13941, k141_735_15789_17336, k141_424_553_1446

Subsystem: glycolysis I (from glucose 6-phosphate)